Nitrogen metabolism in Mycobacteroides abscessus
Subsystem of 36809.583 (emmamglass/ProbioticsAndWomensHealth), a genome-scale metabolic model of Mycobacteroides abscessus. It holds 7 reactions and 19 genes.
The model file names no subsystems; reactions are grouped by the subsystem or pathway that their identifiers have in BiGG, VMH, KEGG or MetaCyc, so a group may be only a fragment of its pathway.
The model names genes by KEGG entries, such as cak:Caul_5309. These are probably homologs, not this organism's own genes.

1. ethylnitronate:oxygen 2-oxidoreductase (nitrite-forming) (rxn14250_c), EC 1.13.12.16
   Ethylnitronate + FMNH2 + O2 + H+ <=> FMN + Nitrite + H2O + Acetaldehyde  (cytosol)
   Genes: cak:Caul_5309 or mab:MAB_0159 or cdb:CDBH8_1365 or abut:Ami103574_14870 or dbr:Deba_1492 or mab:MAB_1641 or reh:H16_B0658

2. ammonium-hydroxide:NADP+ oxidoreductase (rxn14028_c), EC 1.7.1.4
   3 NADH + 4 H+ + Nitrite => NH4OH + H2O + 3 NAD  (cytosol)
   Genes: mabb:MASS_3550 or ddh:Desde_2608 or mab:MAB_3522c

3. Nitrite Reductase (No-Forming) (rxn35316_c), EC 1.7.2.1
   H+ + Nitrite + Cytochrome c2+ <=> NO + H2O + Cytochrome c3+  (cytosol)
   Genes: nga:Ngar_c28950

4. Nitric-Oxide:Oxidized Azurin Oxidoreductase (rxn05890_c), EC 1.7.2.1
   Oxidized azurin + H2O + NO <=> Reduced azurin + H+ + Nitrite  (cytosol)
   Genes: nga:Ngar_c28950

5. Cyanate Lyase (rxn33526_c), EC 4.2.1.104
   Cyanate + H+ + H2CO3 <=> CO2 + Carbamate  (cytosol)
   Genes: mab:MAB_0054c or mab:MAB_1028c

6. ATP:carbamate phosphotransferase (rxn01016_c), EC 2.7.2.2
   Carbamate + ATP <=> ADP + Carbamoylphosphate  (cytosol)
   Genes: fsy:FsymDg_3316 or mab:MAB_2828c or haxi:HAALTHF_04080n or mab:MAB_2827c

7. reduced ferredoxin:dinitrogen oxidoreductase (ATP-hydrolysing) (rxn06874_c), EC 1.18.6.1
   N2 + 16 H2O + 16 ATP + 8 Reducedferredoxin <=> 16 ADP + 16 Phosphate + 2 NH3 + 6 H+ + 8 Oxidizedferredoxin + H2  (cytosol)
   Genes: tpi:TREPR_3541 or geo:Geob_2455

Genes: fsy:FsymDg_3316, mab:MAB_2828c, haxi:HAALTHF_04080n, mab:MAB_2827c, cak:Caul_5309, mab:MAB_0159, cdb:CDBH8_1365, abut:Ami103574_14870, dbr:Deba_1492, mab:MAB_1641, reh:H16_B0658, mabb:MASS_3550, ddh:Desde_2608, mab:MAB_3522c, mab:MAB_0054c, mab:MAB_1028c, tpi:TREPR_3541, geo:Geob_2455, nga:Ngar_c28950